Pathway: Starch and sucrose metabolism - Dactylosporangium vinaceum NRRL B-16293
KEGG pathway dmat00500
Organism: Dactylosporangium vinaceum NRRL B-16293 (Prokaryotes > Bacteria > Actinomycetota > Dactylosporangium)
Genes are placed on KEGG's reference pathway by orthology. The organism may not use every step.
Class: Metabolism > Carbohydrate metabolism

Glycogen biosynthesis, glucose-1P => glycogen/starch (module M00854, complete in this genome):
1. D-Glucose 1-phosphate => UDP-glucose. UTP + D-Glucose 1-phosphate <=> Diphosphate + UDP-glucose (R00289, EC 2.7.7.9). Catalysed by UTP--glucose-1-phosphate uridylyltransferase: Dmats_03885.
2. UDP-glucose => Amylose. UDP-glucose + Amylose <=> UDP + Amylose (R00292, EC 2.4.1.11). Catalysed by glycogen synthase: Dmats_11055, Dmats_31035.
3. From the substrate of step 1: D-Glucose 1-phosphate => ADP-glucose. ATP + D-Glucose 1-phosphate <=> Diphosphate + ADP-glucose (R00948, EC 2.7.7.27). Catalysed by glucose-1-phosphate adenylyltransferase: glgC (Dmats_31350).
4. ADP-glucose => Amylose. Reaction R02421. No gene is listed for this step.
5. Amylose <=> Starch (R02110, EC 2.4.1.18). Catalysed by 1,4-alpha-glucan branching enzyme: glgB (Dmats_31370).

Trehalose biosynthesis, D-glucose-1P => trehalose (module M00565, partly present):
1. D-Glucose 1-phosphate => ADP-glucose. Reaction R00948 (glgC), as in step 3 of module M00854.
2. ADP-glucose => Amylose. Reaction R02421. No gene is listed for this step.
3. Amylose => Starch. Reaction R02110 (glgB), as in step 5 of module M00854.
4. Starch => Maltodextrin. Starch + n H2O <=> (n+1) Maltodextrin (R11261, EC 3.2.1.68). Catalysed by isoamylase: glgX (Dmats_17765), glgX (Dmats_31045).
5. Maltodextrin <=> 1-alpha-D-[(1->4)-alpha-D-Glucosyl](n-1)-alpha-D-glucopyranoside (R01824, EC 5.4.99.15). Catalysed by (1->4)-alpha-D-glucan 1-alpha-D-glucosylmutase: treY (Dmats_31050).
6. 1-alpha-D-[(1->4)-alpha-D-Glucosyl](n-1)-alpha-D-glucopyranoside => alpha,alpha-Trehalose. 1-alpha-D-[(1->4)-alpha-D-Glucosyl](n-1)-alpha-D-glucopyranoside + H2O <=> alpha,alpha-Trehalose + Maltodextrin (R11256, EC 3.2.1.141). Catalysed by maltooligosyltrehalose trehalohydrolase: treZ (Dmats_31055).

Glycogen degradation, glycogen => glucose-6P (module M00855, partly present):
1. Starch => D-Glucose 1-phosphate. Starch + Orthophosphate <=> Amylose + D-Glucose 1-phosphate (R02111, EC 2.4.1.1). Catalysed by glycogen phosphorylase: Dmats_31560; 4-alpha-glucanotransferase: malQ (Dmats_31115).
2. D-Glucose 1-phosphate <=> D-Glucose 6-phosphate (R08639, EC 5.4.2.2). Catalysed by phosphoglucomutase: pgm (Dmats_22595).

Further reactions:
* D-Glucose 1-phosphate => CDP-glucose. CTP + D-Glucose 1-phosphate <=> Diphosphate + CDP-glucose (R00956, EC 2.7.7.33). Catalysed by glucose-1-phosphate cytidylyltransferase: Dmats_07105.
* D-Glucose => D-Glucose 6-phosphate. ATP + D-Glucose <=> ADP + D-Glucose 6-phosphate (R00299, EC 2.7.1.2). Catalysed by glucokinase: Dmats_02360, Dmats_39205.
* alpha,alpha-Trehalose => D-Glucose. alpha,alpha-Trehalose + H2O <=> 2 D-Glucose (R00010, EC 3.2.1.28). Catalysed by alpha,alpha-trehalase: Dmats_15520.
* alpha,alpha-Trehalose => D-Glucose + beta-D-Glucose 1-phosphate. alpha,alpha-Trehalose + Orthophosphate <=> D-Glucose + beta-D-Glucose 1-phosphate (R02727, EC 2.4.1.64). Catalysed by alpha,alpha-trehalose phosphorylase: Dmats_42255.
* D-Glucose 6-phosphate <=> D-Fructose 6-phosphate (R00771, EC 5.3.1.9). Catalysed by glucose-6-phosphate isomerase: Dmats_09685, pgi (Dmats_29485).
* UDP-glucose + D-Glucose 6-phosphate => alpha,alpha'-Trehalose 6-phosphate. UDP-glucose + alpha-D-Glucose 6-phosphate <=> UDP + alpha,alpha'-Trehalose 6-phosphate (R02737, EC 2.4.1.15). Catalysed by trehalose 6-phosphate synthase: Dmats_17950, Dmats_32285, Dmats_41025.
* alpha,alpha'-Trehalose 6-phosphate => alpha,alpha-Trehalose. alpha,alpha'-Trehalose 6-phosphate + H2O <=> alpha,alpha-Trehalose + Orthophosphate (R02778, EC 3.1.3.12). Catalysed by trehalose 6-phosphate phosphatase: otsB (Dmats_35290).
* D-Glucose 1-phosphate + ADP-glucose => alpha-Maltose 1-phosphate. ADP-glucose + D-Glucose 1-phosphate <=> ADP + alpha-Maltose 1-phosphate (R11530, EC 2.4.1.342). Catalysed by alpha-maltose-1-phosphate synthase: glgA (Dmats_31345).
* alpha-Maltose 1-phosphate => Amylose. alpha-Maltose 1-phosphate + Amylose(n) <=> Orthophosphate + Amylose(n+2) (R09994, EC 2.4.99.16). Catalysed by starch synthase (maltosyl-transferring): Dmats_31355.
* Cellulose => Cellobiose. Cellulose + H2O <=> Cellulose + Cellobiose (R02886, EC 3.2.1.91). Catalysed by cellulose 1,4-beta-cellobiosidase: Dmats_10730, Dmats_17955.
* Cellobiose => D-Glucose. Cellobiose + H2O <=> 2 D-Glucose (R00306, EC 3.2.1.21). Catalysed by beta-glucosidase: Dmats_14310, Dmats_22205, Dmats_24890, Dmats_33880; beta-glucosidase: Dmats_09075, Dmats_10395, Dmats_16615, Dmats_23140, Dmats_29195, Dmats_39720.
* Cellobiose => D-Glucose 1-phosphate + D-Glucose. Cellobiose + Orthophosphate <=> D-Glucose 1-phosphate + D-Glucose (R00952, EC 2.4.1.20). Catalysed by cellobiose phosphorylase: Dmats_09085.
* 6-Phospho-beta-D-glucosyl-(1,4)-D-glucose => D-Glucose 6-phosphate + D-Glucose. 6-Phospho-beta-D-glucosyl-(1,4)-D-glucose + H2O <=> D-Glucose + D-Glucose 6-phosphate (R00839, EC 3.2.1.86). Catalysed by 6-phospho-beta-glucosidase: Dmats_30830.
* Cellulose => Cellodextrin. Cellulose + H2O <=> Cellulose + Cellodextrin (R11307, EC 3.2.1.4). Catalysed by endoglucanase: Dmats_03840, Dmats_12150, Dmats_15395, Dmats_21245, Dmats_24655, Dmats_27560, Dmats_29045, Dmats_30460, Dmats_36980, Dmats_37390, Dmats_42445, Dmats_45135.
* Cellodextrin => Cellobiose + D-Glucose. Cellodextrin + (n-2) H2O <=> (n-2) D-Glucose + Cellobiose (R02887, EC 3.2.1.21). Catalysed by beta-glucosidase: Dmats_14310, Dmats_22205, Dmats_24890, Dmats_33880; beta-glucosidase: Dmats_09075, Dmats_10395, Dmats_16615, Dmats_23140, Dmats_29195, Dmats_39720.
* Cellodextrin <=> Cellobiose (R11308, EC 3.2.1.4, 3.2.1.91). Catalysed by endoglucanase: Dmats_03840, Dmats_12150, Dmats_15395, Dmats_21245, Dmats_24655, Dmats_27560, Dmats_29045, Dmats_30460, Dmats_36980, Dmats_37390, Dmats_42445, Dmats_45135; cellulose 1,4-beta-cellobiosidase: Dmats_10730, Dmats_17955.
* Starch <=> Dextrin + Maltose (R02112, EC 3.2.1.1). Catalysed by alpha-amylase: Dmats_22420; maltose alpha-D-glucosyltransferase / alpha-amylase: treS (Dmats_31360), Dmats_32995, Dmats_41480.
* Maltose => D-Glucose. Maltose + H2O <=> 2 D-Glucose (R00028, EC 3.2.1.20). Catalysed by alpha-glucosidase: Dmats_04250, Dmats_22425, Dmats_22450, Dmats_41490, Dmats_41625.
* Maltose <=> alpha,alpha-Trehalose (R01557, EC 5.4.99.16). Catalysed by maltose alpha-D-glucosyltransferase / alpha-amylase: treS, Dmats_32995, Dmats_41480.
* Maltose => D-Glucose + Amylose. Amylose + n D-Glucose <=> n Maltose (R05196, EC 2.4.1.25). Catalysed by 4-alpha-glucanotransferase: malQ.
* Maltose => alpha-Maltose 1-phosphate. ATP + Maltose <=> ADP + alpha-Maltose 1-phosphate (R09945, EC 2.7.1.175). Catalysed by maltokinase: Dmats_31365.
* Maltodextrin => Maltose. Maltodextrin + H2O <=> Maltose (R11262, EC 3.2.1.1). Catalysed by alpha-amylase: Dmats_22420; maltose alpha-D-glucosyltransferase / alpha-amylase: treS, Dmats_32995, Dmats_41480.
* Sucrose => D-Glucose + D-Fructose. Sucrose + H2O <=> D-Fructose + D-Glucose (R00801, EC 3.2.1.20). Catalysed by alpha-glucosidase: Dmats_04250, Dmats_22425, Dmats_22450, Dmats_41490, Dmats_41625.
* beta-D-Glucoside => D-Glucose. beta-D-Glucoside + H2O <=> D-Glucose + ROH (R03527, EC 3.2.1.21). Catalysed by beta-glucosidase: Dmats_14310, Dmats_22205, Dmats_24890, Dmats_33880; beta-glucosidase: Dmats_09075, Dmats_10395, Dmats_16615, Dmats_23140, Dmats_29195, Dmats_39720.

Modules complete in this genome:
* Glycogen biosynthesis, glucose-1P => glycogen/starch (M00854)
